One subsystem of KBase model GCF_000147695.2, a genome-scale metabolic model of Thermoanaerobacter wiegelii Rt8.B1: 46 reactions and 26 genes.
The model file names no subsystems; reactions are grouped by the subsystem or pathway that their identifiers have in BiGG, VMH, KEGG or MetaCyc, so a group may be only a fragment of its pathway.

1. L-methionine R-oxide transport via ABC system
   H2O [cytosol] + ATP [cytosol] + L-methionine R-oxide [extracellular space] -> ADP [cytosol] + Phosphate [cytosol] + H+ [cytosol] + L-methionine R-oxide [cytosol]
   Genes: THEWI_RS07340 and THEWI_RS07335

2. Lead (Pb+2) ABC transporter
   H2O [cytosol] + ATP [cytosol] + Pb [cytosol] -> ADP [cytosol] + Phosphate [cytosol] + H+ [cytosol] + Pb [extracellular space]
   Genes: THEWI_RS09035

3. oligopeptide-transporting ATPase, EC 3.6.3.23, 3.A.1.5.-
   H2O [cytosol] + ATP [cytosol] + L-alanylglycine [extracellular space] -> ADP [cytosol] + Phosphate [cytosol] + H+ [cytosol] + L-alanylglycine [cytosol]
   Genes: THEWI_RS12680 or (THEWI_RS03440 and THEWI_RS12670) or (THEWI_RS03445 and THEWI_RS12675) or (THEWI_RS12660 and THEWI_RS03425 and THEWI_RS04765)

4. Dipeptide transport via ABC system (ala-thr), EC 3.A.1.5.-
   H2O [cytosol] + ATP [cytosol] + ala-L-Thr-L [extracellular space] -> ADP [cytosol] + Phosphate [cytosol] + H+ [cytosol] + ala-L-Thr-L [cytosol]
   Genes: THEWI_RS12680 or (THEWI_RS03440 and THEWI_RS12670) or (THEWI_RS03445 and THEWI_RS12675) or (THEWI_RS12660 and THEWI_RS03425 and THEWI_RS04765)

5. phosphate ABC transporter permease protein
   PPi [cytosol] + H+ [cytosol] -> PPi [extracellular space] + H+ [extracellular space]
   Genes: THEWI_RS01790

6. Dipeptide transport via ABC system (ala-glu), EC 3.A.1.5.-
   H2O [cytosol] + ATP [cytosol] + ala-L-glu-L [extracellular space] -> ADP [cytosol] + Phosphate [cytosol] + H+ [cytosol] + ala-L-glu-L [cytosol]
   Genes: THEWI_RS12680 or (THEWI_RS03440 and THEWI_RS12670) or (THEWI_RS03445 and THEWI_RS12675) or (THEWI_RS12660 and THEWI_RS03425 and THEWI_RS04765)

7. salicin transport via PEP:Pyr PTS
   Phosphoenolpyruvate [cytosol] + Salicin [extracellular space] <-> Pyruvate [cytosol] + Salicin-6P [cytosol]
   Genes: THEWI_RS11480

8. oligopeptide-transporting ATPase, EC 3.6.3.23, 3.A.1.5.-
   H2O [cytosol] + ATP [cytosol] + Cys-Gly [extracellular space] -> ADP [cytosol] + Phosphate [cytosol] + H+ [cytosol] + Cys-Gly [cytosol]
   Genes: THEWI_RS12680 or (THEWI_RS03440 and THEWI_RS12670) or (THEWI_RS03445 and THEWI_RS12675) or (THEWI_RS12660 and THEWI_RS03425 and THEWI_RS04765)

9. Ammonia transport via diffusion
   NH3 [extracellular space] <-> NH3 [cytosol]
   Genes: THEWI_RS03545

10. oligopeptide-transporting ATPase, EC 3.6.3.23, 3.A.1.5.-
   H2O [cytosol] + ATP [cytosol] + Gly-Met [extracellular space] -> ADP [cytosol] + Phosphate [cytosol] + H+ [cytosol] + Gly-Met [cytosol]
   Genes: THEWI_RS12680 or (THEWI_RS03440 and THEWI_RS12670) or (THEWI_RS03445 and THEWI_RS12675) or (THEWI_RS12660 and THEWI_RS03425 and THEWI_RS04765)

11. Choline ABC transport
   H2O [cytosol] + ATP [cytosol] + Choline sulfate [extracellular space] -> ADP [cytosol] + Phosphate [cytosol] + H+ [cytosol] + Choline sulfate [cytosol]
   Genes: THEWI_RS08855

12. oligopeptide-transporting ATPase, EC 3.6.3.23, 3.A.1.5.-
   H2O [cytosol] + ATP [cytosol] + ala-L-asp-L [extracellular space] -> ADP [cytosol] + Phosphate [cytosol] + H+ [cytosol] + ala-L-asp-L [cytosol]
   Genes: THEWI_RS12680 or (THEWI_RS03440 and THEWI_RS12670) or (THEWI_RS03445 and THEWI_RS12675) or (THEWI_RS12660 and THEWI_RS03425 and THEWI_RS04765)

13. Gly-Phe ABC transporters, EC 3.A.1.5.-
   H2O [cytosol] + ATP [cytosol] + Gly-Phe [extracellular space] -> ADP [cytosol] + Phosphate [cytosol] + H+ [cytosol] + Gly-Phe [cytosol]
   Genes: THEWI_RS12680 or (THEWI_RS03440 and THEWI_RS12670) or (THEWI_RS03445 and THEWI_RS12675) or (THEWI_RS12660 and THEWI_RS03425 and THEWI_RS04765)

14. Gly-Cys ABC transporters, EC 3.A.1.5.-
   H2O [cytosol] + ATP [cytosol] + Gly-Cys [extracellular space] -> ADP [cytosol] + Phosphate [cytosol] + H+ [cytosol] + Gly-Cys [cytosol]
   Genes: THEWI_RS12680 or (THEWI_RS03440 and THEWI_RS12670) or (THEWI_RS03445 and THEWI_RS12675) or (THEWI_RS12660 and THEWI_RS03425 and THEWI_RS04765)

15. oligopeptide-transporting ATPase, EC 3.6.3.23, 3.A.1.5.-
   H2O [cytosol] + ATP [cytosol] + Gly-Gln [extracellular space] -> ADP [cytosol] + Phosphate [cytosol] + H+ [cytosol] + Gly-Gln [cytosol]
   Genes: THEWI_RS12680 or (THEWI_RS03440 and THEWI_RS12670) or (THEWI_RS03445 and THEWI_RS12675) or (THEWI_RS12660 and THEWI_RS03425 and THEWI_RS04765)

16. ATP phosphohydrolase (vitamin B12-importing), EC 3.6.3.33
   H2O [cytosol] + ATP [cytosol] + Vitamin B12r [extracellular space] -> ADP [cytosol] + Phosphate [cytosol] + H+ [cytosol] + Vitamin B12r [cytosol]
   Genes: THEWI_RS04660 and THEWI_RS02120 and THEWI_RS02130

17. monosaccharide-transporting ATPase, EC 3.6.3.17
   H2O [cytosol] + ATP [cytosol] + Thyminose [extracellular space] -> ADP [cytosol] + Phosphate [cytosol] + H+ [cytosol] + Thyminose [cytosol]
   Genes: THEWI_RS10415

18. Inorganic phosphate transporter, EC 2.A.20.-.-
   Phosphate [cytosol] + H+ [cytosol] -> Phosphate [extracellular space] + H+ [extracellular space]
   Genes: THEWI_RS01790

19. ZN2t4
   Zn2+ [cytosol] + H+ [extracellular space] + K+ [extracellular space] <-> Zn2+ [extracellular space] + H+ [cytosol] + K+ [cytosol]
   Genes: THEWI_RS01735

20. Gly-Try ABC transporters, EC 3.A.1.5.-
   H2O [cytosol] + ATP [cytosol] + Gly-Tyr [extracellular space] -> ADP [cytosol] + Phosphate [cytosol] + H+ [cytosol] + Gly-Tyr [cytosol]
   Genes: THEWI_RS12680 or (THEWI_RS03440 and THEWI_RS12670) or (THEWI_RS03445 and THEWI_RS12675) or (THEWI_RS12660 and THEWI_RS03425 and THEWI_RS04765)

21. Proton sodium antiport
   H+ [cytosol] + Na+ [extracellular space] <-> H+ [extracellular space] + Na+ [cytosol]
   Genes: THEWI_RS10225

22. cobalt transport in/out via permease (no H+)
   Co2+ [cytosol] <-> Co2+ [extracellular space]
   Genes: THEWI_RS10155

23. L-methionine S-oxide transport via ABC system
   H2O [cytosol] + ATP [cytosol] + L-Methionine S-oxide [extracellular space] -> ADP [cytosol] + Phosphate [cytosol] + H+ [cytosol] + L-Methionine S-oxide [cytosol]
   Genes: THEWI_RS07340 and THEWI_RS07335

24. chlorideion transport out via diffusion
   Cl- [cytosol] <-> Cl- [extracellular space]
   Genes: THEWI_RS12445

25. oligopeptide-transporting ATPase, EC 3.6.3.23, 3.A.1.5.-
   H2O [cytosol] + ATP [cytosol] + Ala-Leu [extracellular space] -> ADP [cytosol] + Phosphate [cytosol] + H+ [cytosol] + Ala-Leu [cytosol]
   Genes: THEWI_RS12680 or (THEWI_RS03440 and THEWI_RS12670) or (THEWI_RS03445 and THEWI_RS12675) or (THEWI_RS12660 and THEWI_RS03425 and THEWI_RS04765)

26. cadminum transport out via antiport
   H+ [extracellular space] + K+ [extracellular space] + Cd2+ [cytosol] <-> H+ [cytosol] + K+ [cytosol] + Cd2+ [extracellular space]
   Genes: THEWI_RS01735

27. oligopeptide-transporting ATPase, EC 3.6.3.23
   H2O [cytosol] + ATP [cytosol] + gly-asp-L [extracellular space] -> ADP [cytosol] + Phosphate [cytosol] + H+ [cytosol] + gly-asp-L [cytosol]
   Genes: THEWI_RS12680 or (THEWI_RS03440 and THEWI_RS12670) or (THEWI_RS03445 and THEWI_RS12675) or (THEWI_RS12660 and THEWI_RS03425 and THEWI_RS04765)

28. Hypoxanthine ion-coupled transport
   H+ [extracellular space] + HYXN [extracellular space] <-> H+ [cytosol] + HYXN [cytosol]
   Genes: THEWI_RS03285

29. Dipeptide transport via ABC system (gly-pro-L), EC 3.A.1.5.-
   H2O [cytosol] + ATP [cytosol] + gly-pro-L [extracellular space] -> ADP [cytosol] + Phosphate [cytosol] + H+ [cytosol] + gly-pro-L [cytosol]
   Genes: THEWI_RS12680 or (THEWI_RS03440 and THEWI_RS12670) or (THEWI_RS03445 and THEWI_RS12675) or (THEWI_RS12660 and THEWI_RS03425 and THEWI_RS04765)

30. D-ribose transport out via ABC system, EC 3.A.1.2.-
   H2O [cytosol] + ATP [cytosol] + D-Ribose [cytosol] -> ADP [cytosol] + Phosphate [cytosol] + H+ [cytosol] + D-Ribose [extracellular space]
   Genes: THEWI_RS10415

31. Gly-Leu ABC transporters, EC 3.A.1.5.-
   H2O [cytosol] + ATP [cytosol] + Gly-Leu [extracellular space] -> ADP [cytosol] + Phosphate [cytosol] + H+ [cytosol] + Gly-Leu [cytosol]
   Genes: THEWI_RS12680 or (THEWI_RS03440 and THEWI_RS12670) or (THEWI_RS03445 and THEWI_RS12675) or (THEWI_RS12660 and THEWI_RS03425 and THEWI_RS04765)

32. Biotin ABC transporter
   H2O [cytosol] + ATP [cytosol] + BIOT [extracellular space] -> ADP [cytosol] + Phosphate [cytosol] + H+ [cytosol] + BIOT [cytosol]
   Genes: THEWI_RS04360

33. O2 transport via diffusion
   O2 [extracellular space] <-> O2 [cytosol]

34. Vitamin ABC transport
   H2O [cytosol] + ATP [cytosol] + Vitamin B12 [extracellular space] -> ADP [cytosol] + Phosphate [cytosol] + H+ [cytosol] + Vitamin B12 [cytosol]
   Genes: THEWI_RS04660 and THEWI_RS02120 and THEWI_RS02130

35. Dipeptide transport via ABC system (gly-glu)
   H2O [cytosol] + ATP [cytosol] + gly-glu-L [extracellular space] -> ADP [cytosol] + Phosphate [cytosol] + H+ [cytosol] + gly-glu-L [cytosol]
   Genes: THEWI_RS12680 or (THEWI_RS03440 and THEWI_RS12670) or (THEWI_RS03445 and THEWI_RS12675) or (THEWI_RS12660 and THEWI_RS03425 and THEWI_RS04765)

36. oligopeptide-transporting ATPase, EC 3.6.3.23, 3.A.1.5.-
   H2O [cytosol] + ATP [cytosol] + Ala-Gln [extracellular space] -> ADP [cytosol] + Phosphate [cytosol] + H+ [cytosol] + Ala-Gln [cytosol]
   Genes: THEWI_RS12680 or (THEWI_RS03440 and THEWI_RS12670) or (THEWI_RS03445 and THEWI_RS12675) or (THEWI_RS12660 and THEWI_RS03425 and THEWI_RS04765)

37. Uracil permease, EC 2.A.40.-.-
   H+ [extracellular space] + Uracil [extracellular space] <-> H+ [cytosol] + Uracil [cytosol]
   Genes: THEWI_RS11750

38. Dipeptide transport via ABC system (met-ala), EC 3.A.1.5.-
   H2O [cytosol] + ATP [cytosol] + met-L-ala-L [extracellular space] -> ADP [cytosol] + Phosphate [cytosol] + H+ [cytosol] + met-L-ala-L [cytosol]
   Genes: THEWI_RS12680 or (THEWI_RS03440 and THEWI_RS12670) or (THEWI_RS03445 and THEWI_RS12675) or (THEWI_RS12660 and THEWI_RS03425 and THEWI_RS04765)

39. Dipeptide transport via ABC system (gly-asn), EC 3.A.1.5.-
   H2O [cytosol] + ATP [cytosol] + gly-asn-L [extracellular space] -> ADP [cytosol] + Phosphate [cytosol] + H+ [cytosol] + gly-asn-L [cytosol]
   Genes: THEWI_RS12680 or (THEWI_RS03440 and THEWI_RS12670) or (THEWI_RS03445 and THEWI_RS12675) or (THEWI_RS12660 and THEWI_RS03425 and THEWI_RS04765)

40. oligopeptide-transporting ATPase, EC 3.6.3.23, 3.A.1.5.-
   H2O [cytosol] + ATP [cytosol] + Ala-His [extracellular space] -> ADP [cytosol] + Phosphate [cytosol] + H+ [cytosol] + Ala-His [cytosol]
   Genes: THEWI_RS12680 or (THEWI_RS03440 and THEWI_RS12670) or (THEWI_RS03445 and THEWI_RS12675) or (THEWI_RS12660 and THEWI_RS03425 and THEWI_RS04765)

41. CO2 transporter via diffusion
   CO2 [extracellular space] <-> CO2 [cytosol]

42. sulfate transport in via proton symport, EC 2.A.53.-.-
   Sulfate [extracellular space] + H+ [extracellular space] -> Sulfate [cytosol] + H+ [cytosol]

43. Copper transport via ABC system
   H2O [cytosol] + ATP [cytosol] + Cu2+ [extracellular space] -> ADP [cytosol] + Phosphate [cytosol] + Cu2+ [cytosol] + H+ [cytosol]
   Genes: THEWI_RS09035

44. Copper-transporting ATPase, EC 3.6.3.-, 3.6.3.4, 3.A.3.-.-
   H2O [cytosol] + ATP [cytosol] + Cu2+ [cytosol] -> ADP [cytosol] + Phosphate [cytosol] + Cu2+ [extracellular space] + H+ [cytosol]
   Genes: THEWI_RS09035

45. Mg2+-importing ATPase, EC 3.6.3.2, 7.2.2.m
   H2O [cytosol] + ATP [cytosol] + Mg [extracellular space] -> ADP [cytosol] + Phosphate [cytosol] + H+ [cytosol] + Mg [cytosol]

46. magnesium transport in/out via permease (no H+), EC 1.A.35.-.-
   Mg [cytosol] <-> Mg [extracellular space]
   Genes: THEWI_RS10155

Subsystem: Transport